AGORA2 Streptococcus pneumoniae GA54354: Purine synthesis
Organism: Streptococcus pneumoniae GA54354
11 reactions and 10 genes.

reaction | equation | compartment | EC | gene rule | PMID
adenylsuccinate lyase | N6-(1,2-Dicarboxyethyl)-AMP ⇌ AMP + Fumarate | cytosol | 4.3.2.2 | CN62_RS03665 | -
adenylosuccinate lyase | (S)-2-[5-Amino-1-(5-phospho-D-ribosyl)imidazole-4-carboxamido]succinate ⇌ 5-Amino-1-(5-Phospho-D-ribosyl)imidazole-4-carboxamide + Fumarate | cytosol | 4.3.2.2 | CN62_RS03665 | -
Phosphoribosylaminoimidazolecarboxamide Formyltransferase | 10-Formyltetrahydrofolate + 5-Amino-1-(5-Phospho-D-ribosyl)imidazole-4-carboxamide ⇌ 5-Formamido-1-(5-phospho-D-ribosyl)imidazole-4-carboxamide + 5,6,7,8-Tetrahydrofolate | cytosol | 2.1.2.3 | 1105115.3.53_12.peg | -
IMP Cyclohydrolase | H2O + IMP ⇌ 5-Formamido-1-(5-phospho-D-ribosyl)imidazole-4-carboxamide | cytosol | 2.1.2.3, 3.5.4.10 | 1105115.3.53_12.peg | -
Glutamine Phosphoribosyldiphosphate Amidotransferase | L-glutamine + H2O + 5-Phospho-alpha-D-ribose 1-diphosphate → L-glutamate + Diphosphate + 5-Phospho-beta-D-ribosylamine | cytosol | 2.4.2.14 | 1105115.3.49.peg | -
phosphoribosylglycinamide synthetase | ATP + Glycine + 5-Phospho-beta-D-ribosylamine → ADP + N1-(5-Phospho-D-ribosyl)glycinamide + H+ + phosphate | cytosol | 6.3.4.13 | 1105115.3.54.peg | -
phosphoribosylglycinamide formyltransferase, irreversible | 10-Formyltetrahydrofolate + N1-(5-Phospho-D-ribosyl)glycinamide → N2-Formyl-N1-(5-phospho-D-ribosyl)glycinamide + H+ + 5,6,7,8-Tetrahydrofolate | cytosol | 2.1.2.2 | 1105115.3.51_3.peg | -
Phosphoribosylformylglycinamidine Synthase | ATP + N2-Formyl-N1-(5-phospho-D-ribosyl)glycinamide + L-glutamine + H2O → ADP + 2-(Formamido)-N1-(5-phospho-D-ribosyl)acetamidine + L-glutamate + H+ + phosphate | cytosol | 6.3.5.3 | 1105115.3.48_5_6.peg or 1105115.3.48_5_6.peg | -
phosphoribosylaminoimidazole synthase | ATP + 2-(Formamido)-N1-(5-phospho-D-ribosyl)acetamidine → ADP + 5-amino-1-(5-phospho-D-ribosyl)imidazole + 2 H+ + phosphate | cytosol | 6.3.3.1 | 1105115.3.50_8.peg | -
Phosphoribosylaminoimidazole carboxylase | 5-amino-1-(5-phospho-D-ribosyl)imidazole + ATP + Bicarbonate → 5-amino-1-(5-phospho-D-ribosyl)imidazole-4-carboxylate + ADP + H+ + phosphate | cytosol | 4.1.1.21 | 1105115.3.56_22.peg or 1105115.3.57_9.peg | -
phosphoribosylaminoimidazolesuccinocarboxamide synthase | 5-amino-1-(5-phospho-D-ribosyl)imidazole-4-carboxylate + L-aspartate + ATP → (S)-2-[5-Amino-1-(5-phospho-D-ribosyl)imidazole-4-carboxamido]succinate + ADP + H+ + phosphate | cytosol | 6.3.2.6 | 1105115.3.46_10.peg | -